A KEGG organism pathway
Organism: Dehalococcoides mccartyi CBDB1 (Prokaryotes > Bacteria > Chloroflexota > Dehalococcoides)
Derived from the reference map by orthology, which does not show that the pathway is active here.

Genes:
trpE (cbdbA1441): anthranilate synthase component I [K01657; EC 4.1.3.27]
trpG (cbdbA1442): anthranilate synthase component II [K01658; EC 4.1.3.27]
rdhD (cbdbA1552): DNA-binding response regulator [K07667]
rdhD (cbdbA1564): DNA-binding response regulator [K07667]
rdhD (cbdbA184): DNA-binding response regulator [K07667]
rdhD (cbdbA78): DNA-binding response regulator [K07667]
rdhD (cbdbA90): DNA-binding response regulato [K07667]
cbdbA896: putative branched-chain amino acid ABC transporter,periplasmic amino acid-binding protein [K01999]
cbdbA897: putative branched-chain amino acid ABC transporter,periplasmic amino acid-binding protein [K01999]
cbdbA899: branched-chain amino acid ABC transporter,permease protein [K01997]
cbdbA898: branched-chain amino acid ABC transporter,permease protein [K01998]
cbdbA892: branched-chain amino acid ABC transporter,ATP-binding protein [K01995]
cbdbA895: branched chain amino acid ABC transporter,ATP-binding protein [K01996]
cbdbA1006: acyl-CoA synthetase (AMP-forming) / AMP-acid ligase [K01897; EC 6.2.1.3]
cbdbA901: acyl-CoA synthetase (AMP-forming) / AMP-acid ligase [K01897; EC 6.2.1.3]
cbdbA262: transcriptional regulator cNTP-binding, Crp [K10914]
ribD (cbdbA1105): riboflavin biosynthesis protein RibD [K11752; EC 3.5.4.26, 1.1.1.193]
cbdbA1039: ABC-type dipeptide/oligopeptide/nickel transport system, periplasmic component [K15580]
cbdbA547: ABC-type dipeptide/oligopeptide/nickel transport system, periplasmic component [K15580]
cbdbA1038: peptide ABC transporter, permease protein [K15581]
cbdbA1037: peptide ABC transporter, permease protein [K15582]
cbdbA1036: peptide ABC transporter, ATP-binding protein [K15583]
cbdbA1034: peptide ABC transporter, ATP-binding protein [K10823]
cbdbA1463: peptide ABC transporter, periplasmic peptide-binding protein [K02035]
cbdbA1462: peptide ABC transporter, permease protein [K02033]
cbdbA1461: peptide ABC transporter, permease protein [K02034]
cbdbA1459: peptide ABC transporter, ATP-binding protein [K02031]
cbdbA1458: peptide ABC transporter, ATP-binding protein [K02032]
cbdbA1295: putative tagatose 1,6-diphosphate aldolase [K01635; EC 4.1.2.40]
secE (cbdbA959): preprotein translocase, SecE subunit [K03073]
secG (cbdbA1641): preprotein translocase, SecG subunit [K03075]
secY (cbdbA458): preprotein translocase, SecY subunit [K03076]
yajC (cbdbA1339): preprotein translocase, YajC subunit [K03210]
secA (cbdbA388): preprotein translocase, SecA subunit [K03070; EC 7.4.2.8]
cbdbA1301: DNA-binding response regulator, LuxR family [K07692]

Compounds on the reference map, across all species:
Oxygen; Orthophosphate; Sulfate; Succinate semialdehyde; 4-Aminobutanoate; L-Noradrenaline; L-Adrenaline; L-Fucose; N-Butyryl-L-homoserine lactone; N-(3-Oxooctanoyl)homoserine lactone; N-Heptanoylhomoserine lactone; N-(3-Hydroxy-7-cis-tetradecenoyl)homoserine lactone; 2-Heptyl-3-hydroxy-quinolone; AI-2; 3',5'-Cyclic diGMP; CAI-1; N-Acyl-L-homoserine lactone; cis-11-Methyl-2-dodecenoic acid; 2-Heptyl-4(1H)-quinolone; N-(4-Coumaroyl)-L-homoserine lactone; (4S)-4-Hydroxy-5-phosphooxypentane-2,3-dione; N-(3-Hydroxybutanoyl)-L-homoserine lactone; N-Hexanoyl-L-homoserine lactone; N-(3-Oxohexanoyl)-L-homoserine lactone; N-Octanoyl-L-homoserine lactone; N-3-Hydroxyoctanoyl-L-homoserine lactone; N-3-Oxo-dodecanoyl-L-homoserine lactone; cis-2-Dodecenoic acid; AIP-1; CSP; CSP; Blp; SHP2; SHP3; cCF10; iCF10; cAD1; iAD1; ComX pheromone; PhrA pentapeptide; PhrC pentapeptide; PhrE pentapeptide; PhrF pentapeptide; PhrG pentapeptide; PhrH pentapeptide; PhrK pentapeptide; NprX peptide; PapR peptide; AIP-2; AIP-3; AIP-4; AgrD peptide; AgrD1 peptide; GBAP; R-THMF

Name of this pathway: Quorum sensing - Dehalococcoides mccartyi CBDB1
KEGG pathway deh02024
Class: Cellular Processes > Cellular community - prokaryotes

Quorum sensing (QS) is a regulatory system that allows bacteria to share information about cell density and adjust gene expression accordingly. All QS bacteria produce and release chemical signal molecules called autoinducers (AIs) that increase in concentration as a function of cell density. The most commonly studied AIs belong to one of the following three categories: acylated homoserine lactones, also referred to as AI-1, used by Gram-negative bacteria; peptide signals, used by Gram-positive bacteria; and AI-2, used by both Gram-negative and Gram-positive bacteria. QS can be divided into at least 4 steps: production of AIs by the bacterial cell; release of AIs, either actively or passively, into the surrounding environment; recognition of AIs by specific receptors; and leading to changes in gene regulation once they exceed a threshold concentration. The processes controlled by QS include virulence, competence, conjugation, antibiotic production, motility, sporulation, and biofilm formation.
